One subsystem of B_crossotus (behzadk/ParaGEM), a genome-scale metabolic model of an organism or community that the file does not name: 77 reactions and 46 genes.
The model file names no subsystems; reactions are grouped by the subsystem or pathway that their identifiers have in BiGG, VMH, KEGG or MetaCyc, so a group may be only a fragment of its pathway.

1. Adenosine deaminase, EC 3.5.4.4
   Adenosine + H+ + H2O → Inosine + Ammonium  (cytosol)
   Genes: EFF67440_1 or EFF69158_1

2. Purine-nucleoside phosphorylase (Inosine), EC 2.4.2.15
   Inosine + Phosphate ⇌ Hypoxanthine + Alpha-D-Ribose 1-phosphate  (cytosol)
   Genes: EFF69453_1

3. Hypoxanthine phosphoribosyltransferase (Hypoxanthine), EC 2.4.2.8
   Hypoxanthine + 5-Phospho-alpha-D-ribose 1-diphosphate → IMP + Diphosphate  (cytosol)
   Genes: EFF68985_1

4. Purine-nucleoside phosphorylase (Deoxyinosine), EC 2.4.2.4
   Deoxyinosine + Phosphate ⇌ 2-Deoxy-D-ribose 1-phosphate + Hypoxanthine  (cytosol)
   Genes: EFF69453_1

5. Deoxyuridine phosphorylase, EC 2.4.2.4
   Deoxyuridine + Phosphate ⇌ 2-Deoxy-D-ribose 1-phosphate + Uracil  (cytosol)
   Genes: EFF69453_1 or EFF69591_1

6. Purine-nucleoside phosphorylase (Deoxyadenosine), EC 2.4.2.1
   Deoxyadenosine + Phosphate ⇌ 2-Deoxy-D-ribose 1-phosphate + Adenine  (cytosol)
   Genes: EFF69453_1

7. Purine-nucleoside phosphorylase (Deoxyguanosine), EC 2.4.2.4
   Deoxyguanosine + Phosphate ⇌ 2-Deoxy-D-ribose 1-phosphate + Guanine  (cytosol)
   Genes: EFF69453_1

8. Thymidine phosphorylase, EC 2.4.2.4
   Phosphate + Thymidine ⇌ 2-Deoxy-D-ribose 1-phosphate + Thymine  (cytosol)
   Genes: EFF69591_1

9. Guanine deaminase, EC 3.5.4.3
   Guanine + H+ + H2O → Ammonium + Xanthine  (cytosol)
   Genes: EFF67642_1

10. Purine-nucleoside phosphorylase (Xanthosine), EC 2.4.2.1
   Phosphate + Xanthosine ⇌ Alpha-D-Ribose 1-phosphate + Xanthine  (cytosol)
   Genes: EFF69453_1

11. Purine-nucleoside phosphorylase (Adenosine), EC 2.4.2.1
   Adenosine + Phosphate ⇌ Adenine + Alpha-D-Ribose 1-phosphate  (cytosol)
   Genes: EFF69453_1

12. Adenine phosphoribosyltransferase, EC 2.4.2.8
   Adenine + 5-Phospho-alpha-D-ribose 1-diphosphate → AMP + Diphosphate  (cytosol)
   Genes: EFF68893_1

13. Purine-nucleoside phosphorylase (Guanosine), EC 2.4.2.15
   Guanosine + Phosphate ⇌ Guanine + Alpha-D-Ribose 1-phosphate  (cytosol)
   Genes: EFF69453_1

14. Guanine phosphoribosyltransferase, EC 2.4.2.8
   Guanine + 5-Phospho-alpha-D-ribose 1-diphosphate → GMP + Diphosphate  (cytosol)
   Genes: EFF68893_1 or EFF68985_1

15. Guanylate kinase (GMP:ATP), EC 2.7.4.8
   ATP + GMP ⇌ ADP + GDP  (cytosol)
   Genes: EFF67412_1 or EFF69606_1

16. Pyrimidine-nucleoside phosphorylase (uracil), EC 2.4.2.3
   Phosphate + Uridine ⇌ Alpha-D-Ribose 1-phosphate + Uracil  (cytosol)
   Genes: EFF69591_1

17. Uracil phosphoribosyltransferase, EC 2.4.2.9
   5-Phospho-alpha-D-ribose 1-diphosphate + Uracil → Diphosphate + UMP  (cytosol)
   Genes: EFF68045_1

18. 5'-nucleotidase (UMP), EC 3.1.3.5
   H2O + UMP → Phosphate + Uridine  (cytosol)
   Genes: EFF67506_1 or EFF68053_1

19. Uridine kinase  ATPUridine, EC 2.7.1.48
   ATP + Uridine → ADP + H+ + UMP  (cytosol)
   Genes: EFF68273_1

20. UMP kinase, EC 2.7.4.4
   ATP + UMP ⇌ ADP + UDP  (cytosol)
   Genes: EFF69581_1 or EFF69695_1

21. Uridine kinase (GTP:Uridine), EC 2.7.1.48
   GTP + Uridine → GDP + H+ + UMP  (cytosol)
   Genes: EFF68273_1

22. Xanthine phosphoribosyltransferase, EC 2.4.2.8
   5-Phospho-alpha-D-ribose 1-diphosphate + Xanthine → Diphosphate + Xanthosine 5'-phosphate  (cytosol)
   Genes: EFF69763_1

23. Adenylate kinase, EC 2.7.4.3
   AMP + ATP ⇌ 2 ADP  (cytosol)
   Genes: EFF68592_1

24. Adentylate kinase (GTP), EC 2.7.4.4
   AMP + GTP ⇌ ADP + GDP  (cytosol)
   Genes: EFF68592_1

25. Adenylate cyclase, EC 4.6.1.1
   ATP → CAMP + Diphosphate  (cytosol)

26. 3',5'-cyclic-nucleotide phosphodiesterase, EC 3.1.4.53
   CAMP + H2O → AMP + H+  (cytosol)
   Genes: EFF67840_1 or EFF68784_1 or EFF69292_1

27. Adenosine kinase, EC 2.7.1.74
   Adenosine + ATP → ADP + AMP + H+  (cytosol)
   Genes: EFF68592_1

28. Ap4A synthetase, EC 2.7.7
   2 ATP + H+ → P1,P4-Bis(5'-adenosyl) tetraphosphate + Diphosphate  (cytosol)
   Genes: EFF67420_1

29. Ap4A hydrolase, EC 3.6.1.41
   P1,P4-Bis(5'-adenosyl) tetraphosphate + H2O → 2 ADP + 2 H+  (cytosol)
   Genes: EFF69129_1

30. ATP amine hydrolysis (spontaneous), EC 3.5.4.18
   ATP + H+ + H2O → ITP + Ammonium  (cytosol)
   Genes: none (spontaneous)

31. Adentylate kinase (ITP)
   AMP + ITP ⇌ ADP + IDP  (cytosol)
   Genes: EFF68592_1

32. Nucleoside-triphosphatase (ITP), EC 3.6.1.5
   H2O + ITP → H+ + IDP + Phosphate  (cytosol)
   Genes: EFF69429_1

33. Nucleoside triphosphate pyrophosphorylase (itp), EC 3.6.1.8
   H2O + ITP → H+ + IMP + Diphosphate  (cytosol)
   Genes: EFF67350_1

34. Cytidine deaminase, EC 3.5.4.5
   Cytidine + H+ + H2O → Ammonium + Uridine  (cytosol)
   Genes: EFF68207_1

35. Cytidine kinase (GTP), EC 2.7.1.48
   Cytidine + GTP → CMP + GDP + H+  (cytosol)
   Genes: EFF68273_1

36. Cytidylate kinase (CMP), EC 2.7.4.25
   ATP + CMP ⇌ ADP + CDP  (cytosol)
   Genes: EFF69581_1

37. Ribonucleoside-diphosphate reductase (CDP), EC 1.17.4.1
   CDP + Reduced thioredoxin → DCDP + H2O + Oxidized thioredoxin  (cytosol)
   Genes: EFF68467_1

38. Cytidylate kinase (dCMP), EC 2.7.4.25
   ATP + DCMP ⇌ ADP + DCDP  (cytosol)
   Genes: EFF69581_1

39. Diguanylate cyclase
   2 GTP → 2 Diphosphate + Cyclic diguanosine monophosphate  (cytosol)
   Genes: EFF67593_1 or EFF67749_1 or EFF67750_1 or EFF67893_1 or EFF68725_1 or EFF68780_1 or EFF69003_1 or EFF69292_1 or EFF69294_1

40. GTP amine hydrolysis (spontaneous)
   GTP + H+ + H2O → Ammonium + XTP  (cytosol)
   Genes: none (spontaneous)

41. Nucleoside triphosphate pyrophosphorylase (xtp), EC 3.6.1.66
   H2O + XTP → H+ + Diphosphate + Xanthosine 5'-phosphate  (cytosol)
   Genes: EFF67350_1

42. Linear diguanylate phosphodiesterase
   H2O + 5-Phosphoguanylyl(3->5)guanosine → 2 GMP + H+  (cytosol)

43. Nicotinate-nucleotide adenylyltransferase, EC 2.7.7.18
   ATP + H+ + Nicotinate D-ribonucleotide ⇌ Deamino-NAD+ + Diphosphate  (cytosol)
   Genes: EFF69629_1

44. Nucleoside-triphosphatase (GTP), EC 3.6.5.6
   GTP + H2O → GDP + H+ + Phosphate  (cytosol)
   Genes: EFF69429_1

45. Nucleoside-triphosphatase (CTP), EC 3.6.1.5
   CTP + H2O → CDP + H+ + Phosphate  (cytosol)
   Genes: EFF69429_1

46. Nucleoside triphosphate pyrophosphorylase (gtp), EC 3.6.1.8
   GTP + H2O → GMP + H+ + Diphosphate  (cytosol)
   Genes: EFF67480_1

47. Nucleoside triphosphate pyrophosphorylase (ctp), EC 3.6.1.8
   CTP + H2O → CMP + H+ + Diphosphate  (cytosol)
   Genes: EFF67480_1

48. Pyruvate kinase(2), EC 2.7.1.40
   H+ + Phosphoenolpyruvate + UDP → Pyruvate + UTP  (cytosol)

49. Ribonucleoside triphosphate reductase  UTP, EC 1.17.4.2
   Reduced thioredoxin + UTP → DUTP + H2O + Oxidized thioredoxin  (cytosol)
   Genes: EFF69459_1

50. DUTP diphosphatase, EC 3.6.1.23
   DUTP + H2O → DUMP + H+ + Diphosphate  (cytosol)
   Genes: EFF69191_1 or EFF69403_1 or EFF69461_1

51. 5'-nucleotidase (dUMP), EC 3.1.3.89
   DUMP + H2O → Deoxyuridine + Phosphate  (cytosol)
   Genes: EFF67506_1 or EFF68053_1 or EFF68395_1

52. Thymidylate synthase, EC 2.1.1.45
   DUMP + 5,10-Methylenetetrahydrofolate → 7,8-Dihydrofolate + DTMP  (cytosol)
   Genes: EFF68693_1 or EFF69192_1

53. DTMP kinase, EC 2.7.4.9
   ATP + DTMP ⇌ ADP + DTDP  (cytosol)

54. Nucleoside-diphosphate kinase (ATP:dTDP), EC 2.7.4.6
   ATP + DTDP ⇌ ADP + DTTP  (cytosol)

55. Nucleoside triphosphate pyrophosphorylase (dttp), EC 3.6.1.19
   DTTP + H2O → DTMP + H+ + Diphosphate  (cytosol)
   Genes: EFF69403_1

56. 5'-nucleotidase (dTMP), EC 3.1.3.89
   DTMP + H2O → Phosphate + Thymidine  (cytosol)
   Genes: EFF67506_1 or EFF68053_1 or EFF68395_1

57. Uridylate kinase (dUMP), EC 2.7.4.9
   ATP + DUMP ⇌ ADP + DUDP  (cytosol)
   Genes: EFF69581_1 or EFF69695_1

58. Ribonucleoside-diphosphate reductase (ADP), EC 1.17.4.1
   ADP + Reduced thioredoxin → DADP + H2O + Oxidized thioredoxin  (cytosol)
   Genes: EFF68467_1

59. Deoxyadenylate kinase, EC 2.7.4.3
   ATP + DAMP ⇌ ADP + DADP  (cytosol)
   Genes: EFF68592_1 or EFF69025_1

60. Ribonucleoside-diphosphate reductase (GDP), EC 1.17.4.1
   GDP + Reduced thioredoxin → DGDP + H2O + Oxidized thioredoxin  (cytosol)
   Genes: EFF68467_1

61. Deoxyguanylate kinase (dGMP:ATP), EC 2.7.4.8
   ATP + DGMP ⇌ ADP + DGDP  (cytosol)
   Genes: EFF67412_1 or EFF69606_1

62. Ribonucleoside-diphosphate reductase (UDP), EC 1.17.4.1
   Reduced thioredoxin + UDP → DUDP + H2O + Oxidized thioredoxin  (cytosol)
   Genes: EFF68467_1

63. Ribonucleoside triphosphate reductase  ATP, EC 1.17.4.2
   ATP + Reduced thioredoxin → DATP + H2O + Oxidized thioredoxin  (cytosol)
   Genes: EFF69459_1

64. DATP amine hydrolysis (spontaneous)
   DATP + H+ + H2O → DITP + Ammonium  (cytosol)
   Genes: none (spontaneous)

65. Nucleoside triphosphate pyrophosphorylase (ditp), EC 3.6.1.66
   DITP + H2O → DIMP + H+ + Diphosphate  (cytosol)
   Genes: EFF67350_1

66. 5'-nucleotidase (dIMP)
   DIMP + H2O → Deoxyinosine + Phosphate  (cytosol)
   Genes: EFF68395_1

67. Nucleoside triphosphate pyrophosphorylase (datp), EC 3.6.1.19
   DATP + H2O → DAMP + H+ + Diphosphate  (cytosol)
   Genes: EFF67518_1

68. 5'-nucleotidase (dAMP), EC 3.1.3.89
   DAMP + H2O → Deoxyadenosine + Phosphate  (cytosol)
   Genes: EFF68395_1

69. Deoxyadenosine deaminase, EC 3.5.4.4
   Deoxyadenosine + H+ + H2O → Deoxyinosine + Ammonium  (cytosol)
   Genes: EFF67440_1 or EFF69158_1

70. Ribonucleoside triphosphate reductase  GTP, EC 1.17.4.2
   GTP + Reduced thioredoxin → DGTP + H2O + Oxidized thioredoxin  (cytosol)
   Genes: EFF69459_1

71. Nucleoside triphosphate pyrophosphorylase (dgtp), EC 3.6.1.19
   DGTP + H2O → DGMP + H+ + Diphosphate  (cytosol)
   Genes: EFF67480_1

72. 5'-nucleotidase (dGMP), EC 3.1.3.89
   DGMP + H2O → Deoxyguanosine + Phosphate  (cytosol)
   Genes: EFF68395_1

73. Nucleoside triphosphate tripolyhydrolase, EC 3.1.5.1
   DGTP + H2O → Deoxyguanosine + Inorganic triphosphate  (cytosol)
   Genes: EFF68278_1

74. Ribonucleoside triphosphate reductase  CTP, EC 1.17.4.2
   CTP + Reduced thioredoxin → DCTP + H2O + Oxidized thioredoxin  (cytosol)
   Genes: EFF69459_1

75. Nucleoside triphosphate pyrophosphorylase (dctp), EC 3.6.1.65
   DCTP + H2O → DCMP + H+ + Diphosphate  (cytosol)
   Genes: EFF67480_1 or EFF69403_1

76. 5'-nucleotidase (dCMP), EC 3.1.3.89
   DCMP + H2O → Deoxycytidine + Phosphate  (cytosol)
   Genes: EFF68395_1

77. Deoxycytidine deaminase, EC 3.5.4.5
   Deoxycytidine + H+ + H2O → Deoxyuridine + Ammonium  (cytosol)
   Genes: EFF68207_1

Subsystem: Nucleotide Salvage Pathway